E3M09 (sirno/niche_expansion_data): Purine metabolism
Organism: an organism or community that the file does not name
3 reactions and 1 gene.
The model file names no subsystems; reactions are grouped by the subsystem or pathway that their identifiers have in BiGG, VMH, KEGG or MetaCyc, so a group may be only a fragment of its pathway.

1. AICART2, EC 6.3.4.23
   5-Amino-1-(5-Phospho-D-ribosyl)imidazole-4-carboxamide + ATP + Formate -> ADP + 5-Formamido-1-(5-phospho-D-ribosyl)imidazole-4-carboxamide + Phosphate  (cytosol)

2. Deoxyadenosine kinase, EC 2.7.1.76
   ATP + Deoxyadenosine -> ADP + DAMP + H+  (cytosol)

3. Deoxyguanosine kinase, EC 2.7.1.113, 2.7.1.145, 2.7.1.74
   ATP + Deoxyguanosine -> ADP + DGMP + H+  (cytosol)
   Genes: SEED_fig_6666666_304732_peg_3206